Cardiolipin Biosynthesis CL(16:0/16:0/16:0/18:2(9Z,12Z)) (SMP0026959, PW027836)

Organism: Homo sapiens
Category: Metabolite Pathway / Metabolic

Reactions and transport:
1. NADH + Dihydroxyacetone phosphate + Hydrogen Ion => NAD + Glycerol 3-phosphate; enzyme: Glycerol-3-phosphate dehydrogenase [NAD(+)], cytoplasmic (GPD1)
2. Palmityl-CoA + Glycerol 3-phosphate => Coenzyme A + LPA(16:0/0:0); enzyme: Glycerol-3-phosphate acyltransferase 1, mitochondrial (GPAM)
3. Palmityl-CoA + LPA(16:0/0:0) => Coenzyme A + PA(16:0/16:0); enzyme: 1-acyl-sn-glycerol-3-phosphate acyltransferase epsilon (AGPAT5)
4. Cytidine triphosphate + PA(16:0/16:0) => Pyrophosphate + CDP-DG(16:0/16:0); enzyme: Phosphatidate cytidylyltransferase 2 (CDS2); EC 2.7.7.41
5. Glycerol 3-phosphate + CDP-DG(16:0/16:0) => Cytidine monophosphate + PGP(16:0/16:0); enzyme: CDP-diacylglycerol--glycerol-3-phosphate 3-phosphatidyltransferase, mitochondrial (PGS1); EC 2.7.8.5
6. Water + PGP(16:0/16:0) => PG(16:0/16:0) + Phosphate; enzyme: Phosphatidylglycerophosphatase and protein-tyrosine phosphatase 1 (PTPMT1)
7. PG(16:0/16:0) + CDP-DG(16:0/18:2(9Z,12Z)) => Cytidine monophosphate + CL(16:0/16:0/16:0/18:2(9Z,12Z)); enzyme: Cardiolipin synthase (CRLS1)

Linked pathways:
Glycolysis via Dihydroxyacetone phosphate

Proteins:
Phosphatidate cytidylyltransferase 2 (CDS2, O95674); Cardiolipin synthase (CRLS1, Q9UJA2); CDP-diacylglycerol--glycerol-3-phosphate 3-phosphatidyltransferase, mitochondrial (PGS1, Q32NB8); Glycerol-3-phosphate acyltransferase 1, mitochondrial (GPAM, Q9HCL2); Glycerol-3-phosphate dehydrogenase [NAD(+)], cytoplasmic (GPD1, P21695); Phosphatidylglycerophosphatase and protein-tyrosine phosphatase 1 (PTPMT1, Q8WUK0); 1-acyl-sn-glycerol-3-phosphate acyltransferase epsilon (AGPAT5, Q9NUQ2)

Metabolites:
CDP-DG(16:0/16:0); CDP-DG(16:0/18:2(9Z,12Z)); CL(16:0/16:0/16:0/18:2(9Z,12Z)); Coenzyme A; Cytidine monophosphate; Cytidine triphosphate; Dihydroxyacetone phosphate; Glycerol 3-phosphate; Hydrogen Ion; LPA(16:0/0:0); NAD; NADH; PA(16:0/16:0); PG(16:0/16:0); PGP(16:0/16:0); Palmityl-CoA; Phosphate; Pyrophosphate; Water

Description:
Cardiolipin (CL) is an important component of the inner mitochondrial membrane where it constitutes about 20% of the total lipid composition. It is essential for the optimal function of numerous enzymes that are involved in mitochondrial energy metabolism. (Wikipedia) Cardiolipin biosynthesis occurs mainly in the mitochondria, but there also exists an alternative synthesis route for CDP-diacylglycerol that takes place in the endoplasmic reticulum. This second route may supplement this pathway. All membrane-localized enzymes are coloured dark green in the image. First, dihydroxyacetone phosphate (or glycerone phosphate) from glycolysis is used by the cytosolic enzyme glycerol-3-phosphate dehydrogenase [NAD(+)] to synthesize sn-glycerol 3-phosphate. Second, the mitochondrial outer membrane enzyme glycerol-3-phosphate acyltransferase esterifies an acyl-group to the sn-1 position of sn-glycerol 3-phosphate to form 1-acyl-sn-glycerol 3-phosphate (lysophosphatidic acid or LPA). Third, the enzyme 1-acyl-sn-glycerol-3-phosphate acyltransferase converts LPA into phosphatidic acid (PA or 1,2-diacyl-sn-glycerol 3-phosphate) by esterifying an acyl-group to the sn-2 position of the glycerol backbone. PA is then transferred to the inner mitochondrial membrane to continue cardiolipin synthesis. Fourth, magnesium-dependent phosphatidate cytidylyltransferase catalyzes the conversion of PA into CDP-diacylglycerol. Fifth, CDP-diacylglycerol--glycerol-3-phosphate 3-phosphatidyltransferase synthesizes phosphatidylglycerophosphate (PGP). Sixth, phosphatidylglycerophosphatase and protein-tyrosine phosphatase dephosphorylates PGP to form phosphatidylglycerol (PG). Last, cardiolipin synthase catalyzes the synthesis of cardiolipin by transferring a phosphatidyl group from a second CDP-diacylglycerol to PG. It requires a divalent metal cation cofactor.

References:
PMID 16678169, PMID 21173190, PMID 22409430, PMID 18238778, PMID 16460752, PMID 24549054, PMID 7772607, PMID 14702039, PMID 17974005